One subsystem of 2702.174 (emmamglass/Gardnerella_Pangenome), a genome-scale metabolic model of Gardnerella vaginalis: 42 reactions.
The model file names no subsystems; reactions are grouped by the subsystem or pathway that their identifiers have in BiGG, VMH, KEGG or MetaCyc, so a group may be only a fragment of its pathway.

1. oxygen transport via diffusion (extracellular to periplasm)
   O2 [extracellular] ⇌ O2 [cytosol]

2. ADP:ATP exchange
   Phosphate [extracellular] ⇌ ATP [cytosol] + ADP [cytosol] + Phosphate [cytosol]

3. manganese transport in via proton symport, EC 2.A.55.-.-
   Mn2+ [extracellular] + H+ [extracellular] ⇌ Mn2+ [cytosol] + H+ [cytosol]

4. Light_rxn_2
   3 ADP [cytosol] + 3 Phosphate [extracellular] + 14 H+ [extracellular] ⇌ 3 H2O [cytosol] + 3 ATP [cytosol] + 11 H+ [cytosol]

5. Co(III) Reductase: S. oneidensis
   methymenaquinol 7 [extracellular] + 2 Co3+ [extracellular] ⇌ methylmenaquinone 7 [cytosol] + 2 H+ [cytosol] + 2 Co2+ [cytosol]

6. cobalt (Co+2) transport out via proton antiport (periplasm)
   H+ [extracellular] + Co2+ [extracellular] ⇌ H+ [cytosol] + Co2+ [cytosol]

7. Tetrathionate Reductase
   Tetrathionate [extracellular] + methymenaquinol 7 [extracellular] ⇌ 2 H2S2O3 [cytosol] + methylmenaquinone 7 [cytosol]

8. Sulfite Reductase (methylmenaquinone)
   Sulfite [extracellular] + 3 methymenaquinol 7 [extracellular] ⇌ 3 H2O [cytosol] + H2S [cytosol] + 3 methylmenaquinone 7 [cytosol]

9. Nadh Transport, Glyoxysome
   H+ [extracellular] ⇌ NADH [cytosol] + H+ [cytosol]

10. electrogenic potassium:proton antiport
   K+ [extracellular] + 2 H+ [extracellular] ⇌ K+ [cytosol] + 2 H+ [cytosol]

11. sodium proton antiporter (H:NA is 1.5)
   2 Na+ [extracellular] + 3 H+ [extracellular] ⇌ 2 Na+ [cytosol] + 3 H+ [cytosol]

12. 3Mop Reversible Trasport
   3MOP [extracellular] ⇌ 3MOP [cytosol]

13. calcium transport in/out via proton antiporter, EC 2.A.19.-.-
   Ca2+ [extracellular] + H+ [extracellular] ⇌ Ca2+ [cytosol] + H+ [cytosol]

14. Transport of 4-methyl-2-oxopentanoate, mitochondrial
   4MOP [extracellular] ⇌ 4MOP [cytosol]

15. thiamin diphosphate transport
   TPP [extracellular] ⇌ TPP [cytosol]

16. Intracellular_FADH2_transport
   FADH2 [extracellular] ⇌ FADH2 [cytosol]

17. Cotransport of L-histidine and H+
   2 H+ [extracellular] + 2 L-Histidine [extracellular] ⇌ 2 H+ [cytosol] + 2 L-Histidine [cytosol]

18. Squalene-2,3-epoxide endoplamic reticular transport
   Squalene 2,3-oxide [extracellular] ⇌ Squalene 2,3-oxide [cytosol]

19. Ferric Iron Updtake (Oxidizing), Plasma Membrane
   O2 [extracellular] + 4 H+ [extracellular] + 4 Fe2+ [extracellular] ⇌ 2 H2O [cytosol] + 4 fe3 [cytosol]

20. sulfate transport exchange via proton symport
   Sulfite [extracellular] + H+ [extracellular] ⇌ H+ [cytosol] + Sulfite [cytosol]

21. magnesium (Mg+2) transport in/out via proton antiport (periplasm)
   2 H+ [extracellular] + Mg [extracellular] ⇌ 2 H+ [cytosol] + Mg [cytosol]

22. Transport of dethiobiotin, mitochondrial
   Dethiobiotin [extracellular] ⇌ Dethiobiotin [cytosol]

23. Chloride/Proton Antiport
   2 Cl- [extracellular] + H+ [extracellular] ⇌ H+ [cytosol] + 2 Cl- [cytosol]

24. Asparagine/Na+ symporter
   L-Asparagine [extracellular] + Na+ [extracellular] ⇌ L-Asparagine [cytosol] + Na+ [cytosol]

25. Cotransport of L-methionine and H+
   2 L-Methionine [extracellular] + 2 H+ [extracellular] ⇌ 2 L-Methionine [cytosol] + 2 H+ [cytosol]

26. Trans-Rxnbwi-115637.Ce.Maizeexp.Trp_Trp, EC 2.A.3.1.-
   L-Tryptophan [extracellular] + H+ [extracellular] ⇌ L-Tryptophan [cytosol] + H+ [cytosol]

27. -
   L-Glutamate [extracellular] + L-Proline [extracellular] ⇌ L-Glutamate [cytosol] + L-Proline [cytosol]

28. Cotransport of L-phenylalanine and H+
   2 L-Phenylalanine [extracellular] + 2 H+ [extracellular] ⇌ 2 L-Phenylalanine [cytosol] + 2 H+ [cytosol]

29. Cotransport of L-leucine and H+
   2 H+ [extracellular] + 2 L-Leucine [extracellular] ⇌ 2 H+ [cytosol] + 2 L-Leucine [cytosol]

30. Cotransport of L-cysteine and H+
   2 H+ [extracellular] + 2 L-Cysteine [extracellular] ⇌ 2 H+ [cytosol] + 2 L-Cysteine [cytosol]

31. L-Valine Transport In Via Sodium Symport
   L-Valine [extracellular] + Na+ [extracellular] ⇌ L-Valine [cytosol] + Na+ [cytosol]

32. L-isoleucine transport via diffusion (extracellular to periplasm)
   L-Isoleucine [extracellular] ⇌ L-Isoleucine [cytosol]

33. L-Lysine Transport Out Via Proton Antiport Reversible
   L-Lysine [extracellular] + H+ [extracellular] ⇌ L-Lysine [cytosol] + H+ [cytosol]

34. Nitrogen exchange, diffusion
   N2 [extracellular] ⇌ N2 [cytosol]

35. Cotransport of L-serine and H+
   2 L-Serine [extracellular] + 2 H+ [extracellular] ⇌ 2 L-Serine [cytosol] + 2 H+ [cytosol]

36. glucose transport via diffusion (extracellular to periplasm)
   D-Glucose [extracellular] ⇌ D-Glucose [cytosol]

37. L-tyrosine transport via diffusion (extracellular to periplasm)
   L-Tyrosine [extracellular] ⇌ L-Tyrosine [cytosol]

38. Cotransport of L-glycine and H+
   2 Glycine [extracellular] + 2 H+ [extracellular] ⇌ 2 Glycine [cytosol] + 2 H+ [cytosol]

39. Cotransport of L-alanine and H+
   2 L-Alanine [extracellular] + 2 H+ [extracellular] ⇌ 2 L-Alanine [cytosol] + 2 H+ [cytosol]

40. sodium independent glutamine/arginine exchange
   L-Arginine [extracellular] + L-Glutamine [extracellular] ⇌ L-Arginine [cytosol] + L-Glutamine [cytosol]

41. L-threonine  via sodium symport (periplasm)
   L-Threonine [extracellular] + Na+ [extracellular] ⇌ L-Threonine [cytosol] + Na+ [cytosol]

42. Aspartate:Na+ symporter
   L-Aspartate [extracellular] + Na+ [extracellular] ⇌ L-Aspartate [cytosol] + Na+ [cytosol]

Subsystem: Transport